Citrate cycle (TCA cycle) in Prochlorococcus marinus (strain MIT 9515)
Subsystem of Path2Models BMID000000142030, a genome-scale metabolic model of Prochlorococcus marinus (strain MIT 9515). It holds 20 reactions and 11 genes.
The model assigns no subsystems; reactions are grouped by the KEGG pathway of their KEGG reaction, so a group may be only a fragment of its pathway. Arrows are two-way because the pipeline did not curate directions.

- H(+) + oxalatosuccinate(3-) <-> CO(2) + 2-oxoglutarate in the intracellular. oxalosuccinate carboxy-lyase (2-oxoglutarate-forming) (EC 1.1.1.41, 1.1.1.42, 4.1.1.-), encoded by P9515_RS08545.
- NAD(+) + isocitrate(3-) <-> NADH(2-) + CO(2) + 2-oxoglutarate in the intracellular. Isocitrate:NAD+ oxidoreductase (decarboxylating) (EC 1.1.1.286, 1.1.1.41), encoded by P9515_RS08545.
- 2 H(+) + CO(2) + 2 reduced ferredoxin + succinyl-CoA(5-) <-> CoA + 2 oxidized ferredoxin + 2-oxoglutarate in the intracellular. 2-oxoglutarate:ferredoxin oxidoreductase (decarboxylating) (EC 1.2.7.3), encoded by lpdA.
- 2 H(+) + 2-oxoglutarate + Thiamine diphosphate <-> CO(2) + 3-Carboxy-1-hydroxypropyl-ThPP in the intracellular. R00621 (EC 1.2.4.2), encoded by lpdA.
- [Dihydrolipoyllysine-residue succinyltransferase] S-succinyldihydrolipoyllysine + Thiamine diphosphate <-> 3-Carboxy-1-hydroxypropyl-ThPP + Enzyme N6-(lipoyl)lysine in the intracellular. R03316 (EC 1.2.4.2), encoded by lpdA.
- H(+) + [Dihydrolipoyllysine-residue acetyltransferase] S-acetyldihydrolipoyllysine + Thiamine diphosphate <-> 2-Hydroxyethyl-ThPP + Enzyme N6-(lipoyl)lysine in the intracellular. R03270 (EC 1.2.4.1), encoded by P9515_RS04935 or pdhA or P9515_RS02300 or lpdA.
- H(+) + H(+) + pyruvate + Thiamine diphosphate <-> CO(2) + 2-Hydroxyethyl-ThPP in the intracellular. pyruvate:thiamin diphosphate acetaldehydetransferase (decarboxylating) (EC 1.2.4.1, 2.2.1.6, 4.1.1.1), encoded by P9515_RS04935 or pdhA or ilvB or ilvN or P9515_RS02300 or lpdA.
- H(+) + CO(2) + reduced ferredoxin + acetyl-CoA(4-) <-> CoA + oxidized ferredoxin + pyruvate in the intracellular. pyruvate:ferredoxin 2-oxidoreductase (CoA-acetylating) (EC 1.2.7.-, 1.2.7.1), encoded by P9515_RS02300 or P9515_RS04935 or pdhA or lpdA.
- CO(2) + ADP + phosphoenolpyruvate <-> ATP + oxaloacetate in the intracellular. ATP:oxaloacetate carboxy-lyase (transphosphorylating;phosphoenolpyruvate-forming) (EC 4.1.1.49), encoded by ppc.
- H2O + acetyl-CoA(4-) + oxaloacetate <-> H(+) + CoA + citrate in the intracellular. acetyl-CoA:oxaloacetate C-acetyltransferase (thioester-hydrolysing) (EC 2.3.3.1, 2.3.3.3, 4.1.3.7), encoded by P9515_RS00925.
- H2O + cis-aconitate(3-) <-> citrate in the intracellular. citrate hydro-lyase (cis-aconitate-forming) (EC 4.2.1.3, 4.2.1.4), encoded by acnB.
- CoA + citrate + ATP <-> acetyl-CoA(4-) + oxaloacetate + ADP + phosphate in the intracellular. acetyl-CoA:oxaloacetate C-acetyltransferase [(pro-S)-carboxymethyl-forming, ADP-phosphorylating] (EC 2.3.3.8, 4.1.3.6), encoded by P9515_RS00925.
- dihydrolipoylprotein + acetyl-CoA(4-) <-> CoA + [Dihydrolipoyllysine-residue acetyltransferase] S-acetyldihydrolipoyllysine in the intracellular. acetyl-CoA:enzyme N6-(dihydrolipoyl)lysine S-acetyltransferase (EC 2.3.1.12), encoded by P9515_RS02300 or P9515_RS04935 or pdhA or lpdA.
- H(+) + oxaloacetate + GTP <-> CO(2) + GDP(2-) + phosphoenolpyruvate in the intracellular. GTP:oxaloacetate carboxy-lyase (adding GTP;phosphoenolpyruvate-forming) (EC 4.1.1.32), encoded by ppc.
- H(+) + CO(2) + phosphoenolpyruvate + IDP <-> ITP(3-) + oxaloacetate in the intracellular. ITP:oxaloacetate carboxy-lyase (adding ITP; phosphoenolpyruvate-forming) (EC 4.1.1.32, 4.1.1.49), encoded by ppc.
- H(+) + NADH(2-) + Enzyme N6-(lipoyl)lysine <-> dihydrolipoylprotein + NAD(+) in the intracellular. enzyme N6-(dihydrolipoyl)lysine:NAD+ oxidoreductase (EC 1.8.1.4), encoded by lpdA or P9515_RS02300 or P9515_RS04935 or pdhA.
- dihydrolipoylprotein + succinyl-CoA(5-) <-> CoA + [Dihydrolipoyllysine-residue succinyltransferase] S-succinyldihydrolipoyllysine in the intracellular. succinyl-CoA:enzyme N6-(dihydrolipoyl)lysine S-succinyltransferase (EC 2.3.1.61), encoded by lpdA.
- H(+) + oxalatosuccinate(3-) + NADPH <-> NADP(+) + isocitrate(3-) in the intracellular. Isocitrate:NADP+ oxidoreductase (EC 1.1.1.42), encoded by P9515_RS08545.
- H2O + cis-aconitate(3-) <-> isocitrate(3-) in the intracellular. isocitrate hydro-lyase (cis-aconitate-forming) (EC 4.2.1.3), encoded by acnB.
- H2O + fumarate(2-) <-> (S)-malate in the intracellular. (S)-malate hydro-lyase (fumarate-forming) (EC 4.2.1.2), encoded by P9515_RS07840.

Genes: P9515_RS04935, pdhA, ilvB, ilvN, P9515_RS02300, lpdA, P9515_RS08545, P9515_RS07840, acnB, P9515_RS00925, ppc